One subsystem of AGORA2 Enterococcus faecalis B2202, a genome-scale metabolic model of Enterococcus faecalis B2202, version 2.01: 3 reactions and 2 genes.

1. acetolactate decarboxylase, EC 4.1.1.5
   (S)-2-Acetolactate + H+ => (R)-Acetoin + CO2  (cytosol)
   Genes: SOA_RS10745

2. acetoin dehydrogenase complex, EC 2.3.1.190
   (R)-Acetoin + CoA + NAD+ <=> Acetaldehyde + Acetyl-CoA + H+ + NADH  (cytosol)

3. Butyrate kinase, reversible, EC 2.7.2.7
   ATP + Butyrate <=> ADP + Butanoyl phosphate  (cytosol)
   Genes: SOA_RS12900

Genes: SOA_RS10745, SOA_RS12900

Subsystem: Butanoate metabolism